ecoli_k12_genome (kshitijtandon/fisabio-gapseq-workshop): salinosporamide A biosynthesis
Organism: an organism or community that the file does not name
12 reactions and 6 genes.

- Phosphate + Adenosine <=> Adenine + Ribose 1-phosphate in the cytosol. Adenosine:phosphate alpha-D-ribosyltransferase (EC 2.4.2.1), encoded by NP_416902.1 or NP_417084.1 or NP_418801.1.
- Phosphate + Deoxyadenosine <=> Adenine + deoxyribose-1-phosphate in the cytosol. Deoxyadenosine:orthophosphate ribosyltransferase (EC 2.4.2.1), encoded by NP_416902.1 or NP_417084.1 or NP_418801.1.
- Phosphate + Deoxyguanosine <=> Guanine + deoxyribose-1-phosphate in the cytosol. Deoxyguanosine:orthophosphate ribosyltransferase (EC 2.4.2.1), encoded by NP_416902.1 or NP_417084.1 or NP_418799.1 or NP_418801.1.
- Phosphate + Guanosine <=> Ribose 1-phosphate + Guanine in the cytosol. guanosine:phosphate alpha-D-ribosyltransferase (EC 2.4.2.1), encoded by NP_416902.1 or NP_417084.1 or NP_418801.1.
- Phosphate + Inosine <=> Ribose 1-phosphate + HYXN in the cytosol. inosine:phosphate alpha-D-ribosyltransferase (EC 2.4.2.1), encoded by NP_416902.1 or NP_417084.1 or NP_418801.1.
- Phosphate + Deoxyinosine <=> HYXN + deoxyribose-1-phosphate in the cytosol. Deoxyinosine:orthophosphate ribosyltransferase (EC 2.4.2.1), encoded by NP_416902.1 or NP_417084.1 or NP_418799.1 or NP_418801.1.
- Phosphate + Deoxyuridine <=> Uracil + deoxyribose-1-phosphate in the cytosol. deoxyuridine:orthophosphate 2-deoxy-D-ribosyltransferase (EC 2.4.2.1), encoded by NP_416902.1 or NP_417084.1 or NP_418799.1 or NP_418801.1.
- Phosphate + Nebularine <=> Ribose 1-phosphate + Purine in the cytosol. purine-nucleoside:phosphate ribosyltransferase (EC 2.4.2.1), encoded by NP_416902.1 or NP_417084.1 or NP_418801.1.
- Chorismate => Prephenate in the cytosol. Chorismate pyruvatemutase (EC 5.4.99.5), encoded by NP_417090.1 or NP_417091.1.
- Phosphate + N-Ribosylnicotinamide => H+ + Ribose 1-phosphate + Nicotinamide in the cytosol. N-Ribosylnicotinamide:orthophosphate ribosyltransferase (EC 2.4.2.1), encoded by NP_416902.1 or NP_417084.1 or NP_418801.1.
- Phosphate + Nicotinate D-ribonucleoside => H+ + Ribose 1-phosphate + Niacin in the cytosol. Nicotinate D-ribonucleoside:orthophosphate ribosyltransferase (EC 2.4.2.1), encoded by NP_416902.1 or NP_417084.1 or NP_418801.1.
- Phosphate + Xanthosine => Ribose 1-phosphate + XAN in the cytosol. Xanthosine:orthophosphate ribosyltransferase (EC 2.4.2.1), encoded by NP_416902.1 or NP_417084.1 or NP_418801.1.